The Consensus Genome-Scale Metabolic Model of Yeast (hongzhonglu/digital_cell_course): Tryptophan metabolism
Organism: Saccharomyces cerevisiae S288C
14 reactions and 12 genes.

1. aldehyde dehydrogenase (indole-3-acetaldehyde, NAD) (r_0176), EC 1.2.1.5
   H2O + indol-3-ylacetaldehyde + NAD → 2 H+ + indole-3-acetate + NADH  (mitochondrion)
   Genes: ALD4

2. aldehyde dehydrogenase (indole-3-acetaldehyde, NADP) (r_0178), EC 1.2.1.5
   H2O + indol-3-ylacetaldehyde + NADP(+) → 2 H+ + indole-3-acetate + NADPH  (mitochondrion)
   Genes: ALD5 or ALD4
   Evidence: PMID 9675847

3. indole-3-pyruvate decarboxylase (r_0567), EC 4.1.1.-, 4.1.1.1, 4.1.1.43, 4.1.1.74
   H+ + indole-3-pyruvate → CO2 + indol-3-ylacetaldehyde  (cytoplasm)
   Genes: PDC6 or PDC1 or PDC5
   Evidence: PMID 12902239

4. aldehyde dehydrogenase (indole-3-acetaldehyde, NADP) (r_0177), EC 1.2.1.4
   H2O + indol-3-ylacetaldehyde + NADP(+) → 2 H+ + indole-3-acetate + NADPH  (cytoplasm)
   Genes: ALD6

5. Indole-3-acetaldehyde:NAD+ oxidoreductase (r_4294), EC 1.2.1.3
   H2O + indol-3-ylacetaldehyde + NAD → 2 H+ + indole-3-acetate + NADH  (cytoplasm)
   Genes: HFD1
   Note: added after new annotation (PR #142)

6. L-tryptophan:oxygen 2,3-oxidoreductase (decyclizing) (r_0694), EC 1.13.11.52
   L-tryptophan + oxygen → N-formyl-L-kynurenine  (cytoplasm)
   Genes: BNA2
   Evidence: PMID 12062417

7. N-formyl-L-kynurenine amidohydrolase (r_0762), EC 3.5.1.9
   H2O + N-formyl-L-kynurenine → formate + H+ + L-kynurenine  (cytoplasm)
   Genes: BNA7
   Evidence: PMID 18205391

8. kynureninase (r_0670), EC 3.7.1.3
   H2O + L-kynurenine → anthranilate + H+ + L-alanine  (cytoplasm)
   Genes: BNA5
   Evidence: PMID 12062417

9. kynurenine 3-monooxygenase (r_0671), EC 1.14.13.9
   H+ + L-kynurenine + NADPH + oxygen → 3-hydroxy-L-kynurenine + H2O + NADP(+)  (cytoplasm)
   Genes: BNA4
   Evidence: PMID 12062417

10. 3-hydroxy-L-kynurenine hydrolase (r_0045), EC 3.7.1.3
   3-hydroxy-L-kynurenine + H2O → 3-hydroxyanthranilate + H+ + L-alanine  (cytoplasm)
   Genes: BNA5
   Note: model.S(601,40) curated (PR #222)

11. 3-hydroxyanthranilate 3,4-dioxygenase (r_0058), EC 1.13.11.6
   3-hydroxyanthranilate + oxygen → 2-amino-3-carboxymuconate-6-semialdehyde  (cytoplasm)
   Genes: BNA1
   Evidence: PMID 9539135
   Note: KEGG ID curated (PR #220) | model.S(601,42) curated (PR #222)

12. spontaneous 2-amino-3-carboxymuconate-6-semialdehyde to quinolinate (r_2114)
   2-amino-3-carboxymuconate-6-semialdehyde → H+ + H2O + quinolinate  (cytoplasm)
   Evidence: PMID 18205391
   Note: model.S(601,849) curated (PR #222)

13. spontaneous kynurenic acid to quinaldic acid (r_2113)
   2 H+ + NADPH + kynurenic acid → H2O + NADP(+) + quinaldic acid  (cytoplasm)
   Evidence: PMID 18205391
   Note: MetaNetX ID curated (PR #220) | KEGG ID curated (PR #220) | model.S(951,848) curated (PR #222) | model.S(955,848) curated (PR #222) | model.S(610,848) curated (PR #222) | model.S(601,848) curated (PR #222)

14. 5-Hydroxyindoleacetaldehyde:NAD+ oxidoreductase (r_4301), EC 1.2.1.3
   H2O + NAD + 5-Hydroxyindoleacetaldehyde ⇌ 2 H+ + NADH + 5-Hydroxyindoleacetate  (cytoplasm)
   Genes: HFD1
   Note: added after new annotation (PR #142) | model.S(601,3662) curated (PR #222)